# Phosphonate and phosphinate metabolism - Burkholderia pseudomallei 1026b
KEGG pathway bpz00440
Organism: Burkholderia pseudomallei 1026b (Prokaryotes > Bacteria > Betaproteobacteria > Burkholderia)
Projected from a reference pathway through KEGG orthologs, so not all of it need apply to this organism.
Only part of this genome's gene assignments is listed here.
Class: Metabolism > Metabolism of other amino acids

[Reactions]
* Phosphoenolpyruvate <=> 3-Phosphonopyruvate (R00661, EC 5.4.2.9). Catalysed by phosphoenolpyruvate phosphomutase: BP1026B_II0564, BP1026B_II0674.
* 3-Phosphonopyruvate => Phosphonoacetaldehyde. 3-Phosphonopyruvate <=> Phosphonoacetaldehyde + CO2 (R04053, EC 4.1.1.82). Catalysed by phosphonopyruvate decarboxylase: BP1026B_II0563, BP1026B_II0673.
* Phosphonoacetate => Acetate. Phosphonoacetate + H2O <=> Acetate + Orthophosphate (R00318, EC 3.11.1.2). Catalysed by phosphonoacetate hydrolase: BP1026B_II0378.
* Methylphosphonate => alpha-D-Ribose 1-methylphosphonate 5-triphosphate. ATP + Methylphosphonate <=> alpha-D-Ribose 1-methylphosphonate 5-triphosphate + Adenine (R10185, EC 2.7.8.37). Catalysed by alpha-D-ribose 1-methylphosphonate 5-triphosphate synthase subunit PhnL: phnL (BP1026B_I0458); alpha-D-ribose 1-methylphosphonate 5-triphosphate synthase subunit PhnI: phnI (BP1026B_I0456); alpha-D-ribose 1-methylphosphonate 5-triphosphate synthase subunit PhnH: phnH (BP1026B_I0455); alpha-D-ribose 1-methylphosphonate 5-triphosphate synthase subunit PhnG: phnG (BP1026B_I0454).
* alpha-D-Ribose 1-methylphosphonate 5-triphosphate => alpha-D-Ribose 1-methylphosphonate 5-phosphate. alpha-D-Ribose 1-methylphosphonate 5-triphosphate + H2O <=> alpha-D-Ribose 1-methylphosphonate 5-phosphate + Diphosphate (R10186, EC 3.6.1.63). Catalysed by alpha-D-ribose 1-methylphosphonate 5-triphosphate diphosphatase: phnM (BP1026B_I0460).
* alpha-D-Ribose 1-methylphosphonate 5-phosphate => Methane + alpha-D-Ribose 1,2-cyclic phosphate 5-phosphate. alpha-D-Ribose 1-methylphosphonate 5-phosphate + S-Adenosyl-L-methionine + Reduced acceptor <=> alpha-D-Ribose 1,2-cyclic phosphate 5-phosphate + Methane + L-Methionine + 5'-Deoxyadenosine + Acceptor (R10204, EC 4.7.1.1). Catalysed by alpha-D-ribose 1-methylphosphonate 5-phosphate C-P lyase: phnJ (BP1026B_I0457).
* 2-Aminoethylphosphonate => Phosphonoacetaldehyde. 2-Aminoethylphosphonate + Pyruvate <=> Phosphonoacetaldehyde + L-Alanine (R04152, EC 2.6.1.37). Catalysed by 2-aminoethylphosphonate-pyruvate transaminase: BP1026B_II0373, BP1026B_II0562.
